A KEGG organism pathway
Organism: Capsella rubella (pink shepherd's-purse) (Eukaryotes > Plants > Eudicots > Mustard family) (part 2 of 2)
Genes are placed on KEGG's reference pathway by orthology. The organism may not use every step.

[Reaction sequence 14]
(1) Tetrahydrofolate => 5,10-Methylenetetrahydrofolate. 5,10-Methylenetetrahydrofolate + Glycine + H2O <=> Tetrahydrofolate + L-Serine (R00945, EC 2.1.2.1). Catalysed by glycine hydroxymethyltransferase: 17877753, 17878529, 17878531, 17880870, 17882962, 17896928, 17898642.
(2) 5,10-Methylenetetrahydrofolate <=> 5,10-Methenyltetrahydrofolate. 5,10-Methylenetetrahydrofolate + NADP+ <=> 5,10-Methenyltetrahydrofolate + NADPH (R01220, EC 1.5.1.5). Catalysed by methylenetetrahydrofolate dehydrogenase (NADP+) / methenyltetrahydrofolate cyclohydrolase: 17881388, 17881964, 17883257, 17890312, 17890835.
(3) 5,10-Methenyltetrahydrofolate <=> 10-Formyltetrahydrofolate. 5,10-Methenyltetrahydrofolate + H2O <=> 10-Formyltetrahydrofolate + H+ (R01655, EC 3.5.4.9). Catalysed by methylenetetrahydrofolate dehydrogenase (NADP+) / methenyltetrahydrofolate cyclohydrolase: 17881388, 17881964, 17883257, 17890312, 17890835.
(4) 10-Formyltetrahydrofolate => Tetrahydrofolate. Tetrahydrofolate + Formate + ATP <=> ADP + Orthophosphate + 10-Formyltetrahydrofolate (R00943, EC 6.3.4.3). Catalysed by formate--tetrahydrofolate ligase: 17898945.

[Reaction sequence 15]
(1) Octanoyl-[acp] => [Lipoyl-carrier protein E2]-N6-octanoyl-L-lysine. Octanoyl-[acp] + Lipoyl-carrier protein E2 <=> [Lipoyl-carrier protein E2]-N6-octanoyl-L-lysine + Acyl-carrier protein (R12427, EC 2.3.1.181). Catalysed by lipoyl(octanoyl) transferase: 17880690, 17900513.
(2) [Lipoyl-carrier protein E2]-N6-octanoyl-L-lysine => Enzyme N6-(dihydrolipoyl)lysine. [Lipoyl-carrier protein E2]-N6-octanoyl-L-lysine + [Fe-S] cluster scaffold protein carrying a [4Fe-4S]2+ cluster + 2 S-Adenosyl-L-methionine + 2 Reduced [2Fe-2S] ferredoxin + 8 H+ <=> Enzyme N6-(dihydrolipoyl)lysine + [Fe-S] cluster scaffold protein + 2 Hydrogen sulfide + 4 Fe2+ + 2 L-Methionine + 2 5'-Deoxyadenosine + 2 Oxidized [2Fe-2S] ferredoxin (R12423, EC 2.8.1.8). Catalysed by lipoyl synthase: 17882432, 17893176.
(3) From the substrate of step 1: Octanoyl-[acp] => [Glycine cleavage system H]-N6-octanoyl-L-lysine. Octanoyl-[acp] + Glycine cleavage system H <=> [Glycine cleavage system H]-N6-octanoyl-L-lysine + Acyl-carrier protein (R12428, EC 2.3.1.181). Catalysed by lipoyl(octanoyl) transferase: 17880690, 17900513; lipoyl(octanoyl) transferase 2: 17897403.
(4) [Glycine cleavage system H]-N6-octanoyl-L-lysine => Dihydrolipoylprotein. [Glycine cleavage system H]-N6-octanoyl-L-lysine + [Fe-S] cluster scaffold protein carrying a [4Fe-4S]2+ cluster + 2 S-Adenosyl-L-methionine + 2 Reduced [2Fe-2S] ferredoxin + 8 H+ <=> Dihydrolipoylprotein + [Fe-S] cluster scaffold protein + 2 Hydrogen sulfide + 4 Fe2+ + 2 L-Methionine + 2 5'-Deoxyadenosine + 2 Oxidized [2Fe-2S] ferredoxin (R12424, EC 2.8.1.8). Catalysed by lipoyl synthase: 17882432, 17893176.

[Reaction sequence 16]
(1) L-Glutamate => gamma-L-Glutamyl-L-cysteine. ATP + L-Glutamate + L-Cysteine <=> ADP + Orthophosphate + gamma-L-Glutamyl-L-cysteine (R00894, EC 6.3.2.2). Catalysed by glutamate---cysteine ligase: 17877587, 17878917.
(2) gamma-L-Glutamyl-L-cysteine => Glutathione. ATP + gamma-L-Glutamyl-L-cysteine + Glycine <=> ADP + Orthophosphate + Glutathione (R00497, EC 6.3.2.3). Catalysed by glutathione synthase: 17884535.

[Reaction sequence 17]
(1) Homogentisate + all-trans-Nonaprenyl diphosphate => 2-Methyl-6-solanyl-1,4-benzoquinol. Homogentisate + all-trans-Nonaprenyl diphosphate <=> 2-Methyl-6-solanyl-1,4-benzoquinol + Diphosphate + CO2 (R08782, EC 2.5.1.117). Catalysed by homogentisate solanesyltransferase: 17893368.
(2) 2-Methyl-6-solanyl-1,4-benzoquinol => Plastoquinol-9. S-Adenosyl-L-methionine + 2-Methyl-6-solanyl-1,4-benzoquinol <=> S-Adenosyl-L-homocysteine + Plastoquinol-9 (R10709, EC 2.1.1.295). Catalysed by MPBQ/MSBQ methyltransferase: 17887229.

[Reaction sequence 18 (genes listed for only part of it)]
(1) Malonyl-[acyl-carrier protein] => Malonyl-[acp] methyl ester. Reaction R09543. No gene is listed for this step.
(2) Malonyl-[acp] methyl ester => 3-Ketoglutaryl-[acp] methyl ester. Malonyl-[acp] methyl ester + Malonyl-[acyl-carrier protein] <=> 3-Ketoglutaryl-[acp] methyl ester + CO2 + Acyl-carrier protein (R10115, EC 2.3.1.179). Catalysed by 3-oxoacyl-[acyl-carrier-protein] synthase II: 17875358, 17891931, 17895992, 17899942.
(3) 3-Ketoglutaryl-[acp] methyl ester => 3-Hydroxyglutaryl-[acp] methyl ester. 3-Ketoglutaryl-[acp] methyl ester + NADPH + H+ <=> 3-Hydroxyglutaryl-[acp] methyl ester + NADP+ (R10116, EC 1.1.1.100). Catalysed by 3-oxoacyl-[acyl-carrier protein] reductase: 17880451, 17882908, 17891796, 17892587, 17899743.
(4) 3-Hydroxyglutaryl-[acp] methyl ester => Enoylglutaryl-[acp] methyl ester. 3-Hydroxyglutaryl-[acp] methyl ester <=> Enoylglutaryl-[acp] methyl ester + H2O (R10117, EC 4.2.1.59). Catalysed by 3-hydroxyacyl-[acyl-carrier-protein] dehydratase: 17881734, 17888598.
(5) Enoylglutaryl-[acp] methyl ester => Glutaryl-[acp] methyl ester. Enoylglutaryl-[acp] methyl ester + NADPH + H+ <=> Glutaryl-[acp] methyl ester + NADP+ (R10118, EC 1.3.1.10). Catalysed by enoyl-[acyl-carrier protein] reductase I: 17892079.
(6) Glutaryl-[acp] methyl ester => 3-Ketopimeloyl-[acp] methyl ester. Glutaryl-[acp] methyl ester + Malonyl-[acyl-carrier protein] <=> 3-Ketopimeloyl-[acp] methyl ester + CO2 + Acyl-carrier protein (R10119, EC 2.3.1.179). Catalysed by 3-oxoacyl-[acyl-carrier-protein] synthase II: 17875358, 17891931, 17895992, 17899942.
(7) 3-Ketopimeloyl-[acp] methyl ester => 3-Hydroxypimeloyl-[acp] methyl ester. 3-Ketopimeloyl-[acp] methyl ester + NADPH + H+ <=> 3-Hydroxypimeloyl-[acp] methyl ester + NADP+ (R10120, EC 1.1.1.100). Catalysed by 3-oxoacyl-[acyl-carrier protein] reductase: 17880451, 17882908, 17891796, 17892587, 17899743.
(8) 3-Hydroxypimeloyl-[acp] methyl ester => Enoylpimeloyl-[acp] methyl ester. 3-Hydroxypimeloyl-[acp] methyl ester <=> Enoylpimeloyl-[acp] methyl ester + H2O (R10121, EC 4.2.1.59). Catalysed by 3-hydroxyacyl-[acyl-carrier-protein] dehydratase: 17881734, 17888598.
(9) Enoylpimeloyl-[acp] methyl ester => Pimeloyl-[acyl-carrier protein] methyl ester. Enoylpimeloyl-[acp] methyl ester + NADPH + H+ <=> Pimeloyl-[acyl-carrier protein] methyl ester + NADP+ (R10122, EC 1.3.1.10). Catalysed by enoyl-[acyl-carrier protein] reductase I: 17892079.
(10) Pimeloyl-[acyl-carrier protein] methyl ester => Pimeloyl-[acyl-carrier protein]. Reaction R09725. No gene is listed for this step.

[Reaction sequence 19 (genes listed for only part of it)]
(1) L-Glutamyl-tRNA(Glu) => (S)-4-Amino-5-oxopentanoate. Reaction R04109 (17889961, 17895905, 17899297), as in step 2 of reaction sequence 1.
(2) (S)-4-Amino-5-oxopentanoate => 5-Aminolevulinate. Reaction R02272 (17877059, 17884916), as in step 3 of reaction sequence 1.
(3) 5-Aminolevulinate => Porphobilinogen. Reaction R00036 (17895509, 17897760), as in step 4 of reaction sequence 1.
(4) Porphobilinogen => Hydroxymethylbilane. Reaction R00084 (17882341), as in step 5 of reaction sequence 1.
(5) Hydroxymethylbilane => Uroporphyrinogen III. Reaction R03165 (17888077, 17892343), as in step 6 of reaction sequence 1.
(6) Uroporphyrinogen III => Coproporphyrinogen III. Reaction R03197 (17889606, 17891980), as in step 7 of reaction sequence 1.
(7) Coproporphyrinogen III => Coproporphyrin III. Coproporphyrinogen III + 3 Oxygen <=> Coproporphyrin III + 3 Hydrogen peroxide (R04178, EC 1.3.3.15). Catalysed by protoporphyrinogen/coproporphyrinogen III oxidase: 17881575, 17883357.
(8) Coproporphyrin III => Fe-coproporphyrin III. Fe-coproporphyrin III + 2 H+ <=> Coproporphyrin III + Fe2+ (R11329, EC 4.99.1.9). Catalysed by protoporphyrin/coproporphyrin ferrochelatase: 17884121, 17889538.
(9) Fe-coproporphyrin III => Heme. Reaction R11522. No gene is listed for this step.

[Reaction sequence 20 (genes listed for only part of it)]
(1) L-Glutamyl-tRNA(Glu) => (S)-4-Amino-5-oxopentanoate. Reaction R04109 (17889961, 17895905, 17899297), as in step 2 of reaction sequence 1.
(2) (S)-4-Amino-5-oxopentanoate => 5-Aminolevulinate. Reaction R02272 (17877059, 17884916), as in step 3 of reaction sequence 1.
(3) 5-Aminolevulinate => Porphobilinogen. Reaction R00036 (17895509, 17897760), as in step 4 of reaction sequence 1.
(4) Porphobilinogen => Hydroxymethylbilane. Reaction R00084 (17882341), as in step 5 of reaction sequence 1.
(5) Hydroxymethylbilane => Uroporphyrinogen III. Reaction R03165 (17888077, 17892343), as in step 6 of reaction sequence 1.
(6) Uroporphyrinogen III => Precorrin 2. 2 S-Adenosyl-L-methionine + Uroporphyrinogen III <=> 2 S-Adenosyl-L-homocysteine + Precorrin 2 (R03194, EC 2.1.1.107). Catalysed by uroporphyrin-III C-methyltransferase: 17880209.
(7) Precorrin 2 => Sirohydrochlorin. Reaction R03947. No gene is listed for this step.
(8) Sirohydrochlorin => Siroheme. Siroheme + 2 H+ <=> Fe2+ + Sirohydrochlorin (R02864, EC 4.99.1.4). Catalysed by sirohydrochlorin ferrochelatase: 17899612.

[Reaction sequence 21 (genes listed for only part of it)]
(1) 4-Hydroxybenzoate + all-trans-Polyprenyl diphosphate => 4-Hydroxy-3-polyprenylbenzoate. all-trans-Polyprenyl diphosphate + 4-Hydroxybenzoate <=> 4-Hydroxy-3-polyprenylbenzoate + Diphosphate (R05000, EC 2.5.1.39). Catalysed by 4-hydroxybenzoate polyprenyltransferase: 17879273.
(2) 4-Hydroxy-3-polyprenylbenzoate => 3,4-Dihydroxy-5-polyprenylbenzoate. 4-Hydroxy-3-polyprenylbenzoate + 2 Reduced [2Fe-2S] ferredoxin + Oxygen + 2 H+ <=> 3,4-Dihydroxy-5-polyprenylbenzoate + 2 Oxidized [2Fe-2S] ferredoxin + H2O (R08770, EC 1.14.15.45). Catalysed by 4-hydroxy-3-polyprenylbenzoate 5-hydroxylase / 2-methoxy-6-polyprenylphenol 4-hydroxylase: 17893204.
(3) 3,4-Dihydroxy-5-polyprenylbenzoate => 3-Methoxy-4-hydroxy-5-polyprenylbenzoate. 3,4-Dihydroxy-5-polyprenylbenzoate + S-Adenosyl-L-methionine <=> 3-Methoxy-4-hydroxy-5-polyprenylbenzoate + S-Adenosyl-L-homocysteine (R08771, EC 2.1.1.114). Catalysed by polyprenyldihydroxybenzoate methyltransferase / 3-demethylubiquinol 3-O-methyltransferase: 17889573.
(4) 3-Methoxy-4-hydroxy-5-polyprenylbenzoate => 2-Polyprenyl-6-methoxyphenol. 3-Methoxy-4-hydroxy-5-polyprenylbenzoate <=> 2-Polyprenyl-6-methoxyphenol + CO2 (R08772, EC 4.1.1.130). Catalysed by 4-hydroxy-3-methoxy-5-polyprenylbenzoate decarboxylase: 17886926.
(5) 2-Polyprenyl-6-methoxyphenol => 2-Methoxy-6-all-trans-polyprenyl-1,4-benzoquinol. 2-Polyprenyl-6-methoxyphenol + 2 Reduced [2Fe-2S] ferredoxin + Oxygen + 2 H+ <=> 2-Methoxy-6-all-trans-polyprenyl-1,4-benzoquinol + 2 Oxidized [2Fe-2S] ferredoxin + H2O (R13426, EC 1.14.15.46). Catalysed by 4-hydroxy-3-polyprenylbenzoate 5-hydroxylase / 2-methoxy-6-polyprenylphenol 4-hydroxylase: 17893204.
(6) 2-Methoxy-6-all-trans-polyprenyl-1,4-benzoquinol => 5-Methoxy-2-methyl-3-(all-trans-polyprenyl)benzene-1,4-diol. S-Adenosyl-L-methionine + 2-Methoxy-6-all-trans-polyprenyl-1,4-benzoquinol <=> S-Adenosyl-L-homocysteine + 5-Methoxy-2-methyl-3-(all-trans-polyprenyl)benzene-1,4-diol (R09737, EC 2.1.1.201). Catalysed by 2-methoxy-6-polyprenyl-1,4-benzoquinol methylase: 17877360.
(7) 5-Methoxy-2-methyl-3-(all-trans-polyprenyl)benzene-1,4-diol => 2-Polyprenyl-3-methyl-6-methoxy-1,4-benzoquinone. Reaction R13456. No gene is listed for this step.
(8) 2-Polyprenyl-3-methyl-6-methoxy-1,4-benzoquinone => 2-Polyprenyl-3-methyl-5-hydroxy-6-methoxy-1,4-benzoquinone. Reaction R13408. No gene is listed for this step.
(9) 2-Polyprenyl-3-methyl-5-hydroxy-6-methoxy-1,4-benzoquinone => Ubiquinone. 2-Polyprenyl-3-methyl-5-hydroxy-6-methoxy-1,4-benzoquinone + S-Adenosyl-L-methionine <=> Ubiquinone + S-Adenosyl-L-homocysteine (R08781, EC 2.1.1.64). Catalysed by polyprenyldihydroxybenzoate methyltransferase / 3-demethylubiquinol 3-O-methyltransferase: 17889573.

[Reaction sequence 22 (genes listed for only part of it)]
(1) D-Glucose 1-phosphate => UDP-glucose. UTP + D-Glucose 1-phosphate <=> Diphosphate + UDP-glucose (R00289, EC 2.7.7.9). Catalysed by UTP--glucose-1-phosphate uridylyltransferase: 17881906, 17892200.
(2) UDP-glucose => UDP-glucuronate. UDP-glucose + H2O + 2 NAD+ <=> UDP-glucuronate + 2 NADH + 2 H+ (R00286, EC 1.1.1.22). Catalysed by UDPglucose 6-dehydrogenase: 17880833, 17882275, 17885033, 17890626, 17898747.
(3) UDP-glucuronate => beta-D-Glucuronoside. Reaction R01383. No gene is listed for this step.
(4) beta-D-Glucuronoside => D-Glucuronate. Reaction R01478. No gene is listed for this step.
(5) D-Glucuronate => L-Gulonate. L-Gulonate + NADP+ <=> D-Glucuronate + NADPH + H+ (R01481, EC 1.1.1.2). Catalysed by alcohol dehydrogenase (NADP+): 17884467, 17890130.
(6) L-Gulonate => L-Gulono-1,4-lactone. Reaction R02933. No gene is listed for this step.
(7) L-Gulono-1,4-lactone => Ascorbate. L-Gulono-1,4-lactone + Oxygen <=> L-xylo-Hexulonolactone + Hydrogen peroxide (R03184, EC 1.1.3.8). Catalysed by L-gulonolactone oxidase: 111831458, 17876581, 17881389, 17888997, 17889214, 17898641. Then: Ascorbate <=> L-xylo-Hexulonolactone (R00647). Non-enzymatic. Alternatively: L-Gulono-1,4-lactone + Oxygen <=> Ascorbate + Hydrogen peroxide (R10053, EC 1.1.3.8). Catalysed by L-gulonolactone oxidase: 111831458, 17876581, 17881389, 17888997, 17889214, 17898641.

[Reaction sequence 23 (genes listed for only part of it)]
(1) L-Valine <=> 3-Methyl-2-oxobutanoic acid. L-Valine + 2-Oxoglutarate <=> 3-Methyl-2-oxobutanoic acid + L-Glutamate (R01214, EC 2.6.1.42). Catalysed by branched-chain amino acid aminotransferase: 17887394, 17887752, 17896929, 17897778, 17900156, 17900879.
(2) 3-Methyl-2-oxobutanoic acid => 2-Dehydropantoate. 5,10-Methylenetetrahydrofolate + 3-Methyl-2-oxobutanoic acid + H2O <=> Tetrahydrofolate + 2-Dehydropantoate (R01226, EC 2.1.2.11). Catalysed by 3-methyl-2-oxobutanoate hydroxymethyltransferase: 17885563, 17887620.
(3) 2-Dehydropantoate => (R)-Pantoate. Reaction R02472. No gene is listed for this step.
(4) New starting compound: L-Aspartate => beta-Alanine. Reaction R00489. No gene is listed for this step.
(5) (R)-Pantoate + beta-Alanine => Pantothenate. ATP + (R)-Pantoate + beta-Alanine <=> AMP + Diphosphate + Pantothenate (R02473, EC 6.3.2.1). Catalysed by pantoate--beta-alanine ligase: 17874733.

[Further reactions]
- 2-Oxo-3-hydroxy-4-phosphobutanoate <=> O-Phospho-4-hydroxy-L-threonine. O-Phospho-4-hydroxy-L-threonine + 2-Oxoglutarate <=> 2-Oxo-3-hydroxy-4-phosphobutanoate + L-Glutamate (R05085, EC 2.6.1.52). Catalysed by phosphoserine aminotransferase: 17879729, 17892031.
- Pyridoxine phosphate => Pyridoxal phosphate. Pyridoxine phosphate + Oxygen <=> Hydrogen peroxide + Pyridoxal phosphate (R00278, EC 1.4.3.5). Catalysed by pyridoxamine 5'-phosphate oxidase: 17889000.
- L-Glutamine => Carbamoyl phosphate. 2 ATP + L-Glutamine + HCO3- + H2O <=> 2 ADP + Orthophosphate + L-Glutamate + Carbamoyl phosphate (R00575, EC 6.3.5.5). Catalysed by carbamoyl-phosphate synthase large subunit: 17900221; carbamoyl-phosphate synthase small subunit: 17885851.
- Carbamoyl phosphate => N-Carbamoyl-L-aspartate. Carbamoyl phosphate + L-Aspartate <=> Orthophosphate + N-Carbamoyl-L-aspartate (R01397, EC 2.1.3.2). Catalysed by aspartate carbamoyltransferase catalytic subunit: 17890741.
- N-Carbamoyl-L-aspartate => (S)-Dihydroorotate. (S)-Dihydroorotate + H2O <=> N-Carbamoyl-L-aspartate (R01993, EC 3.5.2.3). Catalysed by dihydroorotase: 17878192, 17897048.
- (S)-Dihydroorotate => Orotate. (S)-Dihydroorotate + Quinone <=> Orotate + Hydroquinone (R01868, EC 1.3.5.2). Catalysed by dihydroorotate dehydrogenase: 17883634.
- Orotate + 5-Phospho-alpha-D-ribose 1-diphosphate => Orotidine 5'-phosphate. Orotidine 5'-phosphate + Diphosphate <=> Orotate + 5-Phospho-alpha-D-ribose 1-diphosphate (R01870, EC 2.4.2.10). Catalysed by uridine monophosphate synthetase: 17886165.
- Orotidine 5'-phosphate => UMP. Orotidine 5'-phosphate <=> UMP + CO2 (R00965, EC 4.1.1.23). Catalysed by uridine monophosphate synthetase: 17886165.
- 3-Aminopropanal => beta-Alanine. 3-Aminopropanal + NAD+ + H2O <=> beta-Alanine + NADH + H+ (R00904, EC 1.2.1.3). Catalysed by aldehyde dehydrogenase (NAD+): 17878325, 17880631, 17887024, 17890621, 17897436, 17900088.
- 8-Amino-7-(carboxyamino)nonanoate => Dethiobiotin. 8-Amino-7-(carboxyamino)nonanoate + ATP <=> Dethiobiotin + ADP + Orthophosphate (R12934, EC 6.3.3.3). Catalysed by bifunctional dethiobiotin synthetase / spermidine---8-amino-7-oxononanoate transaminase: 17875755.
- D-Ribose 5-phosphate + D-Glyceraldehyde 3-phosphate + L-Glutamine => Pyridoxal phosphate. D-Ribose 5-phosphate + D-Glyceraldehyde 3-phosphate + L-Glutamine <=> Pyridoxal phosphate + L-Glutamate + 3 H2O + Orthophosphate (R10089, EC 4.3.3.6). Catalysed by pyridoxal 5'-phosphate synthase pdxS subunit: 17881905, 17888004, 17893645; pyridoxal 5'-phosphate synthase pdxT subunit: 17875026.
- Chorismate => 4-Amino-4-deoxychorismate. Chorismate + L-Glutamine <=> 4-Amino-4-deoxychorismate + L-Glutamate (R01716, EC 2.6.1.85). Catalysed by para-aminobenzoate synthetase: 17889826.
- 4-Amino-4-deoxychorismate => 4-Aminobenzoate. 4-Amino-4-deoxychorismate <=> 4-Aminobenzoate + Pyruvate (R05553, EC 4.1.3.38). Catalysed by 4-amino-4-deoxychorismate lyase: 17877112.
- Phylloquinone => Phylloquinol. Phylloquinone + NADH + H+ <=> Phylloquinol + NAD+ (R03816, EC 1.6.5.2). Catalysed by NAD(P)H dehydrogenase (quinone): 17875174, 17876233, 17879119, 17879728.
- Heme => Heme O. Heme + H2O + trans,trans-Farnesyl diphosphate <=> Heme O + Diphosphate (R07411, EC 2.5.1.141). Catalysed by heme o synthase: 17890296.
- Heme O => Heme A. Heme O + H2O + 2 Acceptor <=> Heme A + 2 Reduced acceptor (R07412, EC 1.17.99.9). Catalysed by heme a synthase: 17877376.
- GTP => 7,8-Dihydroneopterin 3'-triphosphate. GTP + H2O <=> 7,8-Dihydroneopterin 3'-triphosphate + Formate (R00424, EC 3.5.4.16). Catalysed by GTP cyclohydrolase IA: 17892040.
- 4-Methyl-5-(2-phosphooxyethyl)thiazole + 4-Amino-5-hydroxymethyl-2-methylpyrimidine diphosphate => Thiamin monophosphate. 4-Amino-5-hydroxymethyl-2-methylpyrimidine diphosphate + 4-Methyl-5-(2-phosphooxyethyl)thiazole <=> Diphosphate + Thiamin monophosphate (R03223, EC 2.5.1.3). Catalysed by hydroxymethylpyrimidine kinase / phosphomethylpyrimidine kinase / thiamine-phosphate diphosphorylase: 17898406.
- Menaquinone => Menaquinol. Menaquinone + H+ + NADH <=> Menaquinol + NAD+ (R02964, EC 1.6.5.2). Catalysed by NAD(P)H dehydrogenase (quinone): 17875174, 17876233, 17879119, 17879728.
- NAD+ => NADP+. ATP + NAD+ <=> ADP + NADP+ (R00104, EC 2.7.1.23). Catalysed by NAD+ kinase: 17891791, 17896102, 17898179.
- Dihydrofolate <=> Folate. Dihydrofolate + NAD+ <=> Folate + NADH + H+ (R02235, EC 1.5.1.3). Catalysed by dihydrofolate reductase / thymidylate synthase: 17877840, 17887860, 17891157.
- Folate => Tetrahydrofolate. Tetrahydrofolate + 2 NAD+ <=> Folate + 2 NADH + 2 H+ (R00937, EC 1.5.1.3). Catalysed by dihydrofolate reductase / thymidylate synthase: 17877840, 17887860, 17891157.
- Tetrahydrofolate <=> THF-L-glutamate. ATP + Tetrahydrofolate + L-Glutamate <=> ADP + Orthophosphate + THF-L-glutamate (R00942, EC 6.3.2.17). Catalysed by folylpolyglutamate synthase: 17884487, 17885341, 17892169.
- Folate => Tetrahydrofolate. Tetrahydrofolate + 2 NADP+ <=> Folate + 2 NADPH + 2 H+ (R00940, EC 1.5.1.3). Catalysed by dihydrofolate reductase / thymidylate synthase: 17877840, 17887860, 17891157.
- Dihydrofolate <=> Folate. Dihydrofolate + NADP+ <=> Folate + NADPH + H+ (R02236, EC 1.5.1.3). Catalysed by dihydrofolate reductase / thymidylate synthase: 17877840, 17887860, 17891157.
- UDP-glucuronate <=> UDP-D-galacturonate (R01385, EC 5.1.3.6). Catalysed by UDP-glucuronate 4-epimerase: 17880135, 17883663, 17883837, 17888044, 17892657.
- 4-Amino-5-hydroxymethyl-2-methylpyrimidine => 4-Amino-2-methyl-5-(phosphooxymethyl)pyrimidine. ATP + 4-Amino-5-hydroxymethyl-2-methylpyrimidine <=> ADP + 4-Amino-2-methyl-5-(phosphooxymethyl)pyrimidine (R03471, EC 2.7.1.49). Catalysed by hydroxymethylpyrimidine kinase / phosphomethylpyrimidine kinase / thiamine-phosphate diphosphorylase: 17898406.
- 5-(2-Hydroxyethyl)-4-methylthiazole => 4-Methyl-5-(2-phosphooxyethyl)thiazole. ATP + 5-(2-Hydroxyethyl)-4-methylthiazole <=> ADP + 4-Methyl-5-(2-phosphooxyethyl)thiazole (R04448, EC 2.7.1.50). Catalysed by hydroxyethylthiazole kinase: 17892142.
- Enzyme N6-(dihydrolipoyl)lysine <=> Enzyme N6-(lipoyl)lysine. Enzyme N6-(dihydrolipoyl)lysine + NAD+ <=> Enzyme N6-(lipoyl)lysine + NADH + H+ (R07618, EC 1.8.1.4). Catalysed by dihydrolipoyl dehydrogenase: 17880512, 17890612, 17893862, 17899685.
- Pyridoxal <=> Pyridoxal phosphate. Pyridoxal phosphate + H2O <=> Pyridoxal + Orthophosphate (R00173, EC 3.1.3.74). Catalysed by pyridoxal phosphate phosphatase PHOSPHO2: 17879815, 17894237, 17899586.
- Pyridoxal <=> Pyridoxal phosphate. ATP + Pyridoxal <=> ADP + Pyridoxal phosphate (R00174, EC 2.7.1.35). Catalysed by pyridoxine kinase: 17880029.
- L-Methionine => S-Adenosyl-L-methionine. Orthophosphate + Diphosphate + S-Adenosyl-L-methionine <=> ATP + L-Methionine + H2O (R00177, EC 2.5.1.6). Catalysed by S-adenosylmethionine synthetase: 17882663, 17887834, 17888810, 17893672, 17900607.
- Nicotinamide => Nicotinate. Nicotinamide + H2O <=> Nicotinate + Ammonia (R01268, EC 3.5.1.19). Catalysed by nicotinamidase: 17889894; nicotinamidase: 111830056.
- Nicotinate => Nicotinate D-ribonucleotide. Nicotinate D-ribonucleotide + Diphosphate + ADP + Orthophosphate <=> Nicotinate + 5-Phospho-alpha-D-ribose 1-diphosphate + ATP + H2O + H+ (R01724, EC 6.3.4.21). Catalysed by nicotinate phosphoribosyltransferase: 17877999, 17888936.
- Pyridoxine <=> Pyridoxine phosphate. ATP + Pyridoxine <=> ADP + Pyridoxine phosphate (R01909, EC 2.7.1.35). Catalysed by pyridoxine kinase: 17880029.
- Pyridoxine <=> Pyridoxine phosphate. Pyridoxine + Orthophosphate <=> Pyridoxine phosphate + H2O (R01911, EC 3.1.3.74). Catalysed by pyridoxal phosphate phosphatase PHOSPHO2: 17879815, 17894237, 17899586.
- 3-(4-Hydroxyphenyl)pyruvate => Homogentisate. 3-(4-Hydroxyphenyl)pyruvate + Oxygen <=> Homogentisate + CO2 (R02521, EC 1.13.11.27). Catalysed by 4-hydroxyphenylpyruvate dioxygenase: 17897150.
- L-Cysteine => [Enzyme]-S-sulfanylcysteine. [Enzyme]-cysteine + L-Cysteine <=> [Enzyme]-S-sulfanylcysteine + L-Alanine (R07460, EC 2.8.1.7). Catalysed by cysteine desulfurase: 17875342.
- Retinol <=> Retinal. Retinol + NADP+ <=> Retinal + NADPH + H+ (R08379, EC 1.1.1.300). Catalysed by retinol dehydrogenase 12: 17881231.
- THF-polyglutamate <=> THF-polyglutamate. ATP + THF-polyglutamate(n) + L-Glutamate <=> ADP + Orthophosphate + THF-polyglutamate(n+1) (R04241, EC 6.3.2.17). Catalysed by folylpolyglutamate synthase: 17884487, 17885341, 17892169.
- THF-polyglutamate => Tetrahydrofolate. THF-polyglutamate + (n-1) H2O <=> Tetrahydrofolate + (n-1) L-Glutamate (R04242, EC 3.4.19.9). Catalysed by gamma-glutamyl hydrolase: 17895161, 17895321, 17895703.

This pathway is Biosynthesis of cofactors - Capsella rubella (pink shepherd's-purse).
KEGG pathway crb01240

[Modules complete in this genome]
- Tocopherol/tocotorienol biosynthesis, homogentisate + phytyl/geranylgeranyl-PP => tocopherol/tocotorienol (M00112)
- Riboflavin biosynthesis, plants and bacteria, GTP => riboflavin/FMN/FAD (M00125)
- Tetrahydrofolate biosynthesis, GTP => THF (M00126)
- Adenine ribonucleotide biosynthesis, IMP => ADP,ATP (M00049)
- Pyrimidine ribonucleotide biosynthesis, UMP => UDP/UTP,CDP/CTP (M00052)
- C1-unit interconversion, prokaryotes (M00140)
- Ascorbate biosynthesis, plants, fructose-6P => ascorbate (M00114)
- NAD biosynthesis, aspartate => quinolinate => NAD (M00115)
- Glutathione biosynthesis, glutamate => glutathione (M00118)
- Coenzyme A biosynthesis, pantothenate => CoA (M00120)
- Heme biosynthesis, plants and bacteria, glutamate => heme (M00121)
- Biotin biosynthesis, pimeloyl-ACP/CoA => biotin (M00123)
- Lipoic acid biosynthesis, plants and bacteria, octanoyl-ACP => dihydrolipoyl-E2/H (M00881)
- Lipoic acid biosynthesis, eukaryotes, octanoyl-ACP => dihydrolipoyl-H (M00882)
- Molybdenum cofactor biosynthesis, GTP => molybdenum cofactor (M00880)
- Phylloquinone biosynthesis, chorismate (+ phytyl-PP) => phylloquinol (M00932)
- Plastoquinone biosynthesis, homogentisate + solanesyl-PP => plastoquinol (M00933)
- Pyridoxal phosphate biosynthesis, R5P + glyceraldehyde-3P + glutamine => pyridoxal-P (M00916)
- Thiamine biosynthesis, plants, AIR (+ NAD+) => TMP/thiamine/TPP (M00897)
